AGORA2 Mycobacterium abscessus M172: Starch and sucrose metabolism
Organism: Mycobacterium abscessus M172
4 reactions and 5 genes.
Reactions are grouped by the subsystem they have in other AGORA2 strains.

1. glycogen phosphorylase
   Glycogen + phosphate => D-Glucose 1-phosphate  (cytoplasm)
   Genes: UUK_RS0116015 or UUK_RS0114120

2. Alpha-Glucosidase, EC 3.2.1.20
   H2O + Maltose => 2 D-glucose  (cytoplasm)
   Genes: UUK_RS0115500

3. alpha,alpha-trehalose-phosphate synthase (UDP-forming), EC 2.4.1.15
   D-Glucose 6-phosphate + UDPglucose => H+ + alpha,alpha-Trehalose 6-phosphate + UDP  (cytoplasm)
   Genes: UUK_RS0105755

4. trehalose-phosphatase, EC 3.1.3.12
   H2O + alpha,alpha-Trehalose 6-phosphate => phosphate + Trehalose  (cytoplasm)
   Genes: UUK_RS0111315